lys_ana (SBRG/MetPath): Citric Acid Cycle
Organism: Escherichia coli str. K-12 substr. MG1655
14 reactions and 22 genes.

1. Fumarate reductase, EC 1.3.99.1
   2-Demethylmenaquinol 8 + Fumarate → 2-Demethylmenaquinone 8 + Succinate  (cytosol)
   Genes: frdD and frdC and frdB and frdA

2. Succinyl-CoA synthetase (ADP-forming), EC 6.2.1.5
   ATP + CoA + Succinate ⇌ ADP + Phosphate + Succinyl-CoA  (cytosol)
   Genes: sucC and sucD

3. Fumarase, EC 4.2.1.2
   Fumarate + H2O ⇌ L-Malate  (cytosol)
   Genes: fumA or fumB or fumC

4. Malate dehydrogenase, EC 1.1.1.299, 1.1.1.37
   L-Malate + NAD+ ⇌ H+ + NADH + Oxaloacetate  (cytosol)
   Genes: mdh

5. Citrate synthase, EC 2.3.3.1, 2.3.3.16, 2.3.3.3
   Acetyl-CoA + H2O + Oxaloacetate → Citrate + CoA + H+  (cytosol)
   Genes: gltA

6. Aconitase (half-reaction A, Citrate hydro-lyase), EC 4.2.1.3
   Citrate ⇌ Cis-Aconitate + H2O  (cytosol)
   Genes: acnB or acnA

7. Aconitase (half-reaction B, Isocitrate hydro-lyase), EC 4.2.1.3
   Cis-Aconitate + H2O ⇌ Isocitrate  (cytosol)
   Genes: acnB or acnA

8. Isocitrate dehydrogenase (NADP), EC 1.1.1.42
   Isocitrate + NADP+ ⇌ 2-Oxoglutarate + CO2 + NADPH  (cytosol)
   Genes: icd

9. 2-Oxogluterate dehydrogenase, EC 1.2.1.52, 1.2.4.2, 1.8.1.4
   2-Oxoglutarate + CoA + NAD+ → CO2 + NADH + Succinyl-CoA  (cytosol)
   Genes: lpd and sucA and sucB

10. Citrate lyase, EC 4.1.3.6
   Citrate → Acetate + Oxaloacetate  (cytosol)
   Genes: (citF and citE and citD) and citX

11. Malate oxidase, EC 1.1.5.4
   L-Malate + O2 ⇌ Hydrogen peroxide + Oxaloacetate  (cytosol)

12. Malate dehydrogenase (ubiquinone 8 as acceptor)
   L-Malate + Ubiquinone-8 → Oxaloacetate + Ubiquinol-8  (cytosol)
   Genes: mqo

13. Malate dehydrogenase (menaquinone 8 as acceptor)
   L-Malate + Menaquinone 8 → Menaquinol 8 + Oxaloacetate  (cytosol)
   Genes: mqo

14. Fumarate reductase
   Fumarate + Menaquinol 8 → Menaquinone 8 + Succinate  (cytosol)
   Genes: frdD and frdC and frdB and frdA

Genes: acnB, acnA, lpd, sucA, sucB, citF, citE, citD, citX, gltA, frdD, frdC, frdB, frdA, fumA, fumB, fumC, icd, mdh, mqo, sucC, sucD